Lachnobacterium_bovis_C6A12_[LacbovC6A12_FD]-draft (thh32/MiMiC2): fatty acid biosynthesis initiation I
Organism: Lachnobacterium bovis C6A12
12 reactions and 5 genes.

1. Acetyl-CoA carbon-dioxide ligase, EC 2.1.3.15
   Acetyl-CoA + carboxybiotin → Malonyl-CoA + BIOT  (cytosol)
   Genes: scaffold00004_125836_127242 and scaffold00005_99743_101128

2. Malonyl-CoA:[acyl-carrier-protein] S-malonyltransferase, EC 2.3.1.39
   Malonyl-CoA + ACP → CoA + Malonyl-acyl-carrierprotein-  (cytosol)
   Genes: scaffold00005_105823_106707

3. Octanoyl-[acyl-carrier protein]:malonyl-[acyl-carrier-protein] C-acyltransferase (decarboxylating), EC 2.3.1.179, 2.3.1.41
   H+ + Octanoyl-ACP + Malonyl-acyl-carrierprotein- → CO2 + 3-oxodecanoyl-acp + ACP  (cytosol)
   Genes: scaffold00005_107554_108795 or scaffold00005_102789_103712

4. acetyl-CoA:[acyl-carrier-protein] S-acetyltransferase, EC 2.3.1.180
   Acetyl-CoA + ACP ⇌ CoA + Acetyl-ACP  (cytosol)
   Genes: scaffold00005_102789_103712

5. Acyl-[acyl-carrier-protein]:malonyl-[acyl-carrier-protein] C-acyltransferase (decarboxylating), EC 2.3.1.179, 2.3.1.41
   H+ + Malonyl-acyl-carrierprotein- + Acetyl-ACP → CO2 + Acetoacetyl-ACP + ACP  (cytosol)
   Genes: scaffold00005_107554_108795 or scaffold00005_102789_103712

6. Tetradecanoyl-[acyl-carrier protein]:malonyl-[acyl-carrier-protein] C-acyltransferase (decarboxylating), EC 2.3.1.179, 2.3.1.41
   H+ + Malonyl-acyl-carrierprotein- + Myristoyl-ACP → CO2 + 3-oxohexadecanoyl-acp + ACP  (cytosol)
   Genes: scaffold00005_107554_108795 or scaffold00005_102789_103712

7. dodecanoyl-[acyl-carrier-protein]:malonyl-[acyl-carrier-protein] C-acyltransferase (decarboxylating), EC 2.3.1.179, 2.3.1.41
   H+ + Malonyl-acyl-carrierprotein- + Dodecanoyl-ACP → CO2 + 3-oxotetradecanoyl-acp + ACP  (cytosol)
   Genes: scaffold00005_107554_108795 or scaffold00005_102789_103712

8. butyryl-[acyl-carrier protein]:malonyl-[acyl-carrier-protein] C-acyltransferase (decarboxylating), EC 2.3.1.179, 2.3.1.41
   H+ + Malonyl-acyl-carrierprotein- + Butyryl-ACP → CO2 + 3-Oxohexanoyl-[acp] + ACP  (cytosol)
   Genes: scaffold00005_107554_108795 or scaffold00005_102789_103712

9. Decanoyl-[acyl-carrier protein]:malonyl-[acyl-carrier-protein] C-acyltransferase (decarboxylating), EC 2.3.1.179, 2.3.1.41
   H+ + Malonyl-acyl-carrierprotein- + Decanoyl-ACP → CO2 + 3-oxododecanoyl-acp + ACP  (cytosol)
   Genes: scaffold00005_107554_108795 or scaffold00005_102789_103712

10. hexanoyl-[acyl-carrier protein]:malonyl-[acyl-carrier-protein] C-acyltransferase (decarboxylating), EC 2.3.1.179, 2.3.1.41
   H+ + Malonyl-acyl-carrierprotein- + Hexanoyl-ACP → CO2 + 3-oxooctanoyl-acp + ACP  (cytosol)
   Genes: scaffold00005_107554_108795 or scaffold00005_102789_103712

11. FabH, EC 2.3.1.180
   H+ + Acetyl-CoA + Malonyl-acyl-carrierprotein- → CO2 + CoA + Acetoacetyl-ACP  (cytosol)
   Genes: scaffold00005_102789_103712

12. Acetyl-CoA:carbon-dioxide ligase (ADP-forming), EC 2.1.3.15
   Acetyl-CoA + Carboxybiotin-carboxyl-carrier protein → Malonyl-CoA + Holo-[carboxylase]  (cytosol)
   Genes: scaffold00004_125836_127242 and scaffold00005_99743_101128

Genes: scaffold00004_125836_127242, scaffold00005_99743_101128, scaffold00005_107554_108795, scaffold00005_102789_103712, scaffold00005_105823_106707